One subsystem of AGORA2 Escherichia coli P0305260 2, a genome-scale metabolic model of Escherichia coli P0305260 2, version 2.01: 6 reactions and 4 genes.

reaction | equation | compartment | EC | gene rule | PMID
L-ascorbate 6-phosphate lactonase | L-ascorbate-6-phosphate + Water -> 3-keto-L-gulonate-6-phosphate + proton | cytosol | 3.1.1.- | ECP03052602_RS23470 | -
galactarate dehydratase | D-Galactarate -> 5-Dehydro-4-deoxy-D-glucarate + Water | cytosol | 4.2.1.42 | ECP03052602_RS17710 | -
5-dehydro-4-deoxyglucarate aldolase | 5-Dehydro-4-deoxy-D-glucarate -> 2-Hydroxy-3-oxopropanoate + Pyruvate | cytosol | 4.1.2.20 | ECP03052602_RS17700 | -
2-dehydro-3-deoxyglucarate aldolase (EC 4.1.2.20) | 2-Hydroxy-3-oxopropanoate + Pyruvate <-> 2-Dehydro-3-deoxy-D-glucarate | cytosol | 4.1.2.20 | ECP03052602_RS17700 | -
glucarate dehydratase | D-glucarate(2-) -> 5-Dehydro-4-deoxy-D-glucarate + Water | cytosol | 4.2.1.40 | ECP03052602_RS15815 | -
D-glucarate hydro-lyase | D-glucarate(2-) -> 2-Dehydro-3-deoxy-D-glucarate + Water | cytosol | 4.2.1.40 | ECP03052602_RS15815 | -

Subsystem: Ascorbate and aldarate metabolism